MAGs_co_1157 (ParkinsonLab/ChickenGIT_modeling): streptorubin B biosynthesis
Organism: an organism or community that the file does not name
27 reactions and 1 gene.

1. Butyryl-[acyl-carrier protein]:malonyl-CoA C-acyltransferase(decarboxylating, oxoacyl- and enoyl-reducing), EC 2.3.1.85, 2.3.1.86
   H+ + NADH + But-2-enoyl-[acyl-carrier protein] → NAD + Butyryl-ACP  (cytosol)
   Genes: MAGs_co_1157_fna28_11618_10026

2. butyryl-[acyl-carrier protein]:malonyl-[acyl-carrier-protein] C-acyltransferase (decarboxylating), EC 2.3.1.85, 2.3.1.86
   H+ + Butyryl-ACP + Malonyl-acyl-carrierprotein- → CO2 + 3-Oxohexanoyl-[acp] + ACP  (cytosol)
   Genes: MAGs_co_1157_fna28_11618_10026

3. (3R)-3-Hydroxyhexanoyl-[acyl-carrier-protein]:NADP+ oxidoreductase, EC 2.3.1.85, 2.3.1.86
   NADP + D-3-Hydroxyhexanoyl-[acp] ⇌ H+ + NADPH + 3-Oxohexanoyl-[acp]  (cytosol)
   Genes: MAGs_co_1157_fna28_11618_10026

4. acetyl-CoA:[acyl-carrier-protein] S-acetyltransferase, EC 2.3.1.85, 2.3.1.86
   Acetyl-CoA + ACP ⇌ CoA + Acetyl-ACP  (cytosol)
   Genes: MAGs_co_1157_fna28_11618_10026

5. Acyl-[acyl-carrier-protein]:malonyl-[acyl-carrier-protein] C-acyltransferase (decarboxylating), EC 2.3.1.85, 2.3.1.86
   H+ + Malonyl-acyl-carrierprotein- + Acetyl-ACP → CO2 + Acetoacetyl-ACP + ACP  (cytosol)
   Genes: MAGs_co_1157_fna28_11618_10026

6. (3R)-3-Hydroxybutanoyl-[acyl-carrier protein]:NADP+ oxidoreductase, EC 2.3.1.85, 2.3.1.86
   NADP + (R)-3-Hydroxybutanoyl-[acyl-carrier protein] ⇌ H+ + NADPH + Acetoacetyl-ACP  (cytosol)
   Genes: MAGs_co_1157_fna28_11618_10026

7. Dodecanoyl-[acyl-carrier protein]:malonyl-CoA C-acyltransferase(decarboxylating, oxoacyl- and enoyl-reducing), EC 2.3.1.85, 2.3.1.86
   H+ + NADH + (2E)-Dodecenoyl-[acp] → NAD + Dodecanoyl-ACP  (cytosol)
   Genes: MAGs_co_1157_fna28_11618_10026

8. dodecanoyl-[acyl-carrier-protein]:malonyl-[acyl-carrier-protein] C-acyltransferase (decarboxylating), EC 2.3.1.85, 2.3.1.86
   H+ + Dodecanoyl-ACP + Malonyl-acyl-carrierprotein- → CO2 + 3-oxotetradecanoyl-acp + ACP  (cytosol)
   Genes: MAGs_co_1157_fna28_11618_10026

9. (3R)-3-Hydroxytetradecanoyl-[acyl-carrier-protein]:NADP+ oxidoreductase, EC 2.3.1.85, 2.3.1.86
   NADP + HMA ⇌ H+ + NADPH + 3-oxotetradecanoyl-acp  (cytosol)
   Genes: MAGs_co_1157_fna28_11618_10026

10. (3R)-3-Hydroxybutanoyl-[acyl-carrier-protein] hydro-lyase, EC 2.3.1.85, 2.3.1.86
   D-3-Hydroxyhexanoyl-[acp] ⇌ H2O + (2E)-Hexenoyl-[acp]  (cytosol)
   Genes: MAGs_co_1157_fna28_11618_10026

11. Hexanoyl-[acyl-carrier protein]:malonyl-CoA C-acyltransferase(decarboxylating, oxoacyl- and enoyl-reducing), EC 2.3.1.85, 2.3.1.86
   H+ + NADH + (2E)-Hexenoyl-[acp] → NAD + Hexanoyl-ACP  (cytosol)
   Genes: MAGs_co_1157_fna28_11618_10026

12. hexanoyl-[acyl-carrier protein]:malonyl-[acyl-carrier-protein] C-acyltransferase (decarboxylating), EC 2.3.1.85, 2.3.1.86
   H+ + Hexanoyl-ACP + Malonyl-acyl-carrierprotein- → CO2 + 3-oxooctanoyl-acp + ACP  (cytosol)
   Genes: MAGs_co_1157_fna28_11618_10026

13. (3R)-3-Hydroxyoctanoyl-[acyl-carrier-protein]:NADP+ oxidoreductase, EC 2.3.1.85, 2.3.1.86
   NADP + (R)-3-Hydroxyoctanoyl-[acyl-carrier protein] ⇌ H+ + NADPH + 3-oxooctanoyl-acp  (cytosol)
   Genes: MAGs_co_1157_fna28_11618_10026

14. (3R)-3-Hydroxypalmitoyl-[acyl-carrier-protein] hydro-lyase, EC 2.3.1.85, 2.3.1.86
   R-3-hydroxypalmitoyl-acyl-carrierprotein- ⇌ H2O + (2E)-Hexadecenoyl-[acp]  (cytosol)
   Genes: MAGs_co_1157_fna28_11618_10026

15. Hexadecanoyl-[acyl-carrier protein]:malonyl-CoA C-acyltransferase(decarboxylating, oxoacyl- and enoyl-reducing), EC 2.3.1.85, 2.3.1.86
   H+ + NADH + (2E)-Hexadecenoyl-[acp] → NAD + hexadecanoyl-acp  (cytosol)
   Genes: MAGs_co_1157_fna28_11618_10026

16. (3R)-3-Hydroxybutanoyl-[acyl-carrier-protein] hydro-lyase, EC 2.3.1.85, 2.3.1.86
   (R)-3-Hydroxyoctanoyl-[acyl-carrier protein] → H2O + (2E)-Octenoyl-[acp]  (cytosol)
   Genes: MAGs_co_1157_fna28_11618_10026

17. Octanoyl-[acyl-carrier protein]:malonyl-CoA C-acyltransferase(decarboxylating, oxoacyl- and enoyl-reducing), EC 2.3.1.85, 2.3.1.86
   H+ + NADH + (2E)-Octenoyl-[acp] → NAD + Octanoyl-ACP  (cytosol)
   Genes: MAGs_co_1157_fna28_11618_10026

18. Octanoyl-[acyl-carrier protein]:malonyl-[acyl-carrier-protein] C-acyltransferase (decarboxylating), EC 2.3.1.85, 2.3.1.86
   H+ + Octanoyl-ACP + Malonyl-acyl-carrierprotein- → CO2 + 3-oxodecanoyl-acp + ACP  (cytosol)
   Genes: MAGs_co_1157_fna28_11618_10026

19. (3R)-3-Hydroxydecanoyl-[acyl-carrier-protein]:NADP+ oxidoreductase, EC 2.3.1.85, 2.3.1.86
   H+ + NADPH + 3-oxodecanoyl-acp → NADP + (R)-3-Hydroxydecanoyl-[acyl-carrier protein]  (cytosol)
   Genes: MAGs_co_1157_fna28_11618_10026

20. (3R)-3-Hydroxybutanoyl-[acyl-carrier-protein] hydro-lyase, EC 2.3.1.85, 2.3.1.86
   (R)-3-Hydroxydecanoyl-[acyl-carrier protein] ⇌ H2O + (2E)-Decenoyl-[acp]  (cytosol)
   Genes: MAGs_co_1157_fna28_11618_10026

21. Decanoyl-[acyl-carrier protein]:malonyl-CoA C-acyltransferase(decarboxylating, oxoacyl- and enoyl-reducing), EC 2.3.1.85, 2.3.1.86
   H+ + NADH + (2E)-Decenoyl-[acp] → NAD + Decanoyl-ACP  (cytosol)
   Genes: MAGs_co_1157_fna28_11618_10026

22. Decanoyl-[acyl-carrier protein]:malonyl-[acyl-carrier-protein] C-acyltransferase (decarboxylating), EC 2.3.1.85, 2.3.1.86
   H+ + Decanoyl-ACP + Malonyl-acyl-carrierprotein- → CO2 + 3-oxododecanoyl-acp + ACP  (cytosol)
   Genes: MAGs_co_1157_fna28_11618_10026

23. (3R)-3-Hydroxydodecanoyl-[acyl-carrier-protein]:NADP+ oxidoreductase, EC 2.3.1.85, 2.3.1.86
   NADP + D-3-Hydroxydodecanoyl-[acp] ⇌ H+ + NADPH + 3-oxododecanoyl-acp  (cytosol)
   Genes: MAGs_co_1157_fna28_11618_10026

24. (3R)-3-Hydroxypalmitoyl-[acyl-carrier-protein] hydro-lyase, EC 2.3.1.85, 2.3.1.86
   HMA ⇌ H2O + (2E)-Tetradecenoyl-[acp]  (cytosol)
   Genes: MAGs_co_1157_fna28_11618_10026

25. Tetradecanoyl-[acyl-carrier protein]:malonyl-CoA C-acyltransferase(decarboxylating, oxoacyl- and enoyl-reducing), EC 2.3.1.85, 2.3.1.86
   H+ + NADH + (2E)-Tetradecenoyl-[acp] → NAD + Myristoyl-ACP  (cytosol)
   Genes: MAGs_co_1157_fna28_11618_10026

26. Tetradecanoyl-[acyl-carrier protein]:malonyl-[acyl-carrier-protein] C-acyltransferase (decarboxylating), EC 2.3.1.85, 2.3.1.86
   H+ + Myristoyl-ACP + Malonyl-acyl-carrierprotein- → CO2 + 3-oxohexadecanoyl-acp + ACP  (cytosol)
   Genes: MAGs_co_1157_fna28_11618_10026

27. (3R)-3-Hydroxypalmitoyl-[acyl-carrier-protein]:NADP+ oxidoreductase, EC 2.3.1.85, 2.3.1.86
   NADP + R-3-hydroxypalmitoyl-acyl-carrierprotein- ⇌ H+ + NADPH + 3-oxohexadecanoyl-acp  (cytosol)
   Genes: MAGs_co_1157_fna28_11618_10026